# De Novo Triacylglycerol Biosynthesis TG(20:1(11Z)/20:3(5Z,8Z,11Z)/20:5(5Z,8Z,11Z,14Z,17Z)) (SMP0067623, PW068633)

Organism: Mus musculus
Category: Metabolic

## Description
A triglyceride (TG, triacylglycerol, TAG, or triacylglyceride) is an ester derived from glycerol and three fatty acids. Triglycerides are the main constituents of body fat in humans and other animals, as well as vegetable fat. They are also present in the blood to enable the bidirectional transference of adipose fat and blood glucose from the liver, and are a major component of human skin oils (Wikipedia). De novo biosynthesis of triglycerides is also known as the phosphatidic acid pathway, and it is mainly associated with the liver and adipose tissue. All membrane-localized enzymes are coloured dark green in the image. First, dihydroxyacetone phosphate (or glycerone phosphate) from glycolysis is used by the cytosolic enzyme glycerol-3-phosphate dehydrogenase [NAD(+)] to synthesize sn-glycerol 3-phosphate. Second, the mitochondrial outer membrane enzyme glycerol-3-phosphate acyltransferase esterifies an acyl-group to the sn-1 position of sn-glycerol 3-phosphate to form 1-acyl-sn-glycerol 3-phosphate (lysophosphatidic acid or LPA). The next three steps are localized to the endoplasmic reticulum membrane. The enzyme 1-acyl-sn-glycerol-3-phosphate acyltransferase converts LPA into phosphatidic acid (1,2-diacyl-sn-glycerol 3-phosphate) by esterifying an acyl-group to the sn-2 position of the glycerol backbone. Next, magnesium-dependent phosphatidate phosphatase catalyzes the conversion of phosphatidic acid into diacylglycerol. Last, the enzyme diacylglycerol O-acyltransferase synthesizes triacylglycerol from diacylglycerol and a fatty acyl-CoA.

## Proteins
Diacylglycerol O-acyltransferase 1 (Dgat1, Q9Z2A7); Glycerol-3-phosphate acyltransferase 1, mitochondrial (Gpam, Q61586); Phosphatidate phosphatase LPIN1 (Lpin1, Q91ZP3); 1-acyl-sn-glycerol-3-phosphate acyltransferase beta (Agpat2, Q8K3K7); Glycerol-3-phosphate dehydrogenase [NAD(+)], cytoplasmic (Gpd1, P13707)

## Metabolites
Coenzyme A; DG(20:1(11Z)/20:3(5Z,8Z,11Z)/0:0); Dihydroxyacetone phosphate; Eicosapentaenoyl-CoA; Glycerol 3-phosphate; Gondoyl-CoA; Hydrogen Ion; LPA(20:1(11Z)/0:0); Meadoyl-CoA; NAD; NADH; PA(20:1(11Z)/20:3(5Z,8Z,11Z)); Phosphate; TG(20:1(11Z)/20:3(5Z,8Z,11Z)/20:5(5Z,8Z,11Z,14Z,17Z)); Water

## Reactions
1. NADH + Dihydroxyacetone phosphate + Hydrogen Ion => NAD + Glycerol 3-phosphate; enzyme: Glycerol-3-phosphate dehydrogenase [NAD(+)], cytoplasmic (Gpd1)
2. Gondoyl-CoA + Glycerol 3-phosphate => Coenzyme A + LPA(20:1(11Z)/0:0); enzyme: Glycerol-3-phosphate acyltransferase 1, mitochondrial (Gpam)
3. Transport: LPA(20:1(11Z)/0:0) [Mitochondrial Outer Membrane] => LPA(20:1(11Z)/0:0) [Endoplasmic Reticulum Membrane]
4. LPA(20:1(11Z)/0:0) + Meadoyl-CoA => Coenzyme A + PA(20:1(11Z)/20:3(5Z,8Z,11Z)); enzyme: 1-acyl-sn-glycerol-3-phosphate acyltransferase beta (Agpat2)
5. Water + PA(20:1(11Z)/20:3(5Z,8Z,11Z)) => DG(20:1(11Z)/20:3(5Z,8Z,11Z)/0:0) + Phosphate; enzyme: Phosphatidate phosphatase LPIN1 (Lpin1)
6. Eicosapentaenoyl-CoA + DG(20:1(11Z)/20:3(5Z,8Z,11Z)/0:0) => Coenzyme A + TG(20:1(11Z)/20:3(5Z,8Z,11Z)/20:5(5Z,8Z,11Z,14Z,17Z)); enzyme: Diacylglycerol O-acyltransferase 1 (Dgat1)

## Linked pathways
Glycolysis via Dihydroxyacetone phosphate